Pathway: Sulfur cycle - Azoarcus olearius BH72
KEGG pathway azo01320
Organism: Azoarcus olearius BH72 (Prokaryotes > Bacteria > Betaproteobacteria > Azoarcus)
The steps and any description are KEGG's general ones. This genome's genes are matched to them by orthology.
Class: Pathway map

Reactions:
- Sulfate => Adenylyl sulfate. ATP + Sulfate <=> Diphosphate + Adenylyl sulfate (R00529, EC 2.7.7.4). Catalysed by sulfate adenylyltransferase subunit 1: cysN_C (azo0428); sulfate adenylyltransferase subunit 2: cysD (azo0429).
- 3'-Phosphoadenylyl sulfate => Sulfite. Thioredoxin + 3'-Phosphoadenylyl sulfate <=> Thioredoxin disulfide + Sulfite + Adenosine 3',5'-bisphosphate (R02021, EC 1.8.4.8). Catalysed by phosphoadenosine phosphosulfate reductase: cysH (azo0430).
- Sulfite => Hydrogen sulfide. Hydrogen sulfide + 3 NADP+ + 3 H2O <=> Sulfite + 3 NADPH + 3 H+ (R00858, EC 1.8.1.2). Catalysed by sulfite reductase (NADPH) hemoprotein beta-component: cysI (azo0432).
- Thiosulfate => Tetrathionate. 2 Thiosulfate + 2 Ferricytochrome c <=> Tetrathionate + 2 Ferrocytochrome c (R00029, EC 1.8.2.2). Catalysed by thiosulfate dehydrogenase: azo2669.
- Thiosulfate => Sulfate. Thiosulfate + 5 H2O + 8 Ferricytochrome c <=> 2 Sulfate + 8 Ferrocytochrome c + 10 H+ (R10151). Catalysed by sulfur-oxidizing protein SoxY: soxY (azo1143), azo2976; sulfur-oxidizing protein SoxZ: soxZ (azo1144).
- Hydrogen sulfide => Sulfur. Hydrogen sulfide + 2 Ferricytochrome c <=> Sulfur + 2 Ferrocytochrome c + 2 H+ (R09499, EC 1.8.2.3). Catalysed by sulfide dehydrogenase [flavocytochrome c] flavoprotein chain: soxF (azo1141); cytochrome subunit of sulfide dehydrogenase: soxE (azo1142).
- Hydrogen sulfide => L-Cysteine. O-Acetyl-L-serine + Hydrogen sulfide <=> L-Cysteine + Acetate (R00897, EC 2.5.1.47). Catalysed by cysteine synthase: cysK (azo2399).

Modules complete in this genome:
- Cysteine biosynthesis, serine => cysteine (M00021)
- Sulfide oxidation, sulfide => sulfur (M00985)
